Citric acid cycle in Bacillus atrophaeus 1013 1
Subsystem of AGORA2 Bacillus atrophaeus 1013 1, a genome-scale metabolic model of Bacillus atrophaeus 1013 1, version 2.01. It holds 20 reactions and 27 genes.

- ATP + Citrate + CoA → Acetyl-CoA + ADP + Oxaloacetate + phosphate in the cytosol. ATP-Citrate Lyase (EC 2.3.3.8, 4.1.3.6), encoded by WP_003326424.1 or WP_003326376.1 or BATR131_RS16555.
- Citrate + CoA + H+ ⇌ Acetyl-CoA + H2O + Oxaloacetate in the cytosol. Oxaloacetate synthase, reversible (EC 2.3.3.1, 2.3.3.3, 4.1.3.7), encoded by 723888.3.3869.peg or 723888.3.77.peg.
- L-malate + NAD+ ⇌ H+ + NADH + Oxaloacetate in the cytosol. Malate Dehydrogenase (EC 1.1.1.299, 1.1.1.37), encoded by 723888.3.3871_38.peg.
- ITP(3-) + Oxaloacetate → CO2 + IDP(3-) + Phosphoenolpyruvate in the cytosol. ITP oxaloacetate carboxy lyase adding ITP phosphoenolpyruvate forming, irreversible, encoded by WP_003328999.1 or BATR131_RS05730.
- ATP + Oxaloacetate → ADP + CO2 + Phosphoenolpyruvate in the cytosol. phosphoenolpyruvate carboxykinase (EC 4.1.1.49), encoded by 723888.3.202_20.peg.
- Citrate ⇌ cis-Aconitate + H2O in the cytosol. aconitase (half-reaction A, Citrate hydro-lyase) (EC 4.2.1.3), encoded by (WP_003328740.1 or BATR131_RS07060) and BATR131_RS07060.
- cis-Aconitate + H2O ⇌ Isocitrate in the cytosol. aconitase (half-reaction B, Isocitrate hydro-lyase) (EC 4.2.1.3), encoded by (BATR131_RS07060 or WP_003328740.1) and BATR131_RS07060.
- Isocitrate + NADP+ → 2-Oxoglutarate + CO2 + NADPH in the cytosol. Isocitrate Dehydrogenase (NADP) (EC 1.1.1.42), encoded by 723888.3.3870_7.peg.
- 2-Oxoglutarate + H+ + Thiamine diphosphate → 3-Carboxy-1-hydroxypropyl-ThPP + CO2 in the cytosol. 2-oxoglutarate dehydrogenase (EC 1.2.4.2), encoded by 723888.3.3663_11.peg or 723888.3.3664_12.peg.
- 3-Carboxy-1-hydroxypropyl-ThPP + lipoamide ⇌ S-Succinyldihydrolipoamide + Thiamine diphosphate in the cytosol. 3-Carboxy-1-hydroxypropyl-ThPP:lipoamide (EC 1.2.4.2), encoded by 723888.3.3663_11.peg or 723888.3.3664_12.peg.
- Citrate → Acetate + Oxaloacetate in the cytosol. Citrate Lyase (EC 4.1.3.6), no gene assigned.
- FADH2 + Ubiquinone-8 ⇌ FAD + Ubiquinol-8 in the cytosol. succinate dehyrdogenase (EC 1.3.99.1), encoded by (BATR131_RS18635 and (BATR131_RS18630 or sdhA)) or BATR131_RS18625.
- Fumarate + Ubiquinol-8 → Ubiquinone-8 + Succinate in the cytosol. fumarate reductase (EC 1.3.99.1), no gene assigned.
- FAD + Succinate ⇌ FADH2 + Fumarate in the cytosol. succinate dehydrogenase (EC 1.3.5.2), encoded by BATR131_RS18625 and (sdhA or BATR131_RS18630) and BATR131_RS18635.
- Fumarate + H2O ⇌ L-malate in the cytosol. Fumarase (EC 4.2.1.2), encoded by 723888.3.1655_36.peg.
- L-malate + NAD+ → CO2 + NADH + Pyruvate in the cytosol. malic enzyme (NAD) (EC 1.1.1.38), encoded by malS or WP_003325022.1 or BATR131_RS12970 or BATR131_RS01410.
- Ubiquinone-8 + Succinate → Fumarate + Ubiquinol-8 in the cytosol. succinate dehydrogenase (irreversible) (EC 1.3.5.2), encoded by 723888.3.3944_32.peg or 723888.3.3946_28.peg.
- Menaquinone 8 + Succinate → Fumarate + Menaquinol 8 in the cytosol. succinate dehydrogenase (irreversible) (menaquinone8), encoded by 723888.3.3944_32.peg or 723888.3.3946_28.peg.
- ATP + CoA + Succinate ⇌ ADP + phosphate + Succinyl-CoA in the cytosol. succinyl-CoA synthetase (ADP-forming) (EC 6.2.1.5), encoded by 723888.3.1246_21.peg or 723888.3.1247_20.peg.
- dihydrolipoamide + Succinyl-CoA → S-Succinyldihydrolipoamide + CoA in the cytosol. succinyl-CoA:enzyme N6-(dihydrolipoyl)lysine S-succinyltransferase, irreversible, encoded by 723888.3.3663_11.peg or 723888.3.3664_12.peg.